1350 (emmaatlls/git_repository_emma): genome-scale metabolic model of an organism or community that the file does not name
File 1350.xml in the GitHub repository emmaatlls/git_repository_emma.

The model has 2248 reactions, 1534 metabolites and 975 genes. Metabolites by compartment: cytosol 1034, extracellular space 265, periplasm 235.
The model file names no subsystems; reactions are grouped by the subsystem or pathway that their identifiers have in BiGG, VMH, KEGG or MetaCyc, so a group may be only a fragment of its pathway.

Subsystems (reactions, genes):
- Reactions with no subsystem: 278, 10
- Transport, Inner Membrane: 162, 120
- Transport: 155, 183
- Fatty Acid Metabolism: 145, 14
- Alternate Carbon Metabolism: 116, 111
- Cofactor and Prosthetic Group Biosynthesis: 105, 97
- Nucleotide Salvage Pathway: 100, 56
- Transport, Outer Membrane Porin: 81, 1
- Glycerophospholipid metabolism: 79, 17
- PHAs Metabolism: 76, 3
- Cell Envelope Biosynthesis: 49, 26
- Transport, Outer Membrane: 48, 0
- Membrane Lipid Metabolism: 47, 18
- Transport, extracellular: 40, 37
- Amino Acid Metabolism: 32, 10
- Arginine and proline metabolism: 32, 33
- Inorganic Ion Transport and Metabolism: 30, 35
- Murein Recycling: 26, 18
- Glycolysis / Gluconeogenesis: 25, 44
- Valine, leucine, and isoleucine metabolism: 22, 18
- Purine and Pyrimidine Biosynthesis: 21, 27
- Tyrosine, Tryptophan, and Phenylalanine Metabolism: 21, 24
- Oxidative Phosphorylation: 21, 29
- Transport, ABC system: 19, 10
- Methionine Metabolism: 19, 18
- Citric Acid Cycle: 17, 19
- Threonine and Lysine Metabolism: 16, 22
- Pyruvate metabolism: 15, 13
- Lipids: 14, 8
- Histidine metabolism: 14, 15
- Alternate Carbon and Nitrogen source, Dipeptide Metabolism: 13, 1
- Nitrogen metabolism: 12, 8
- Pentose phosphate pathway: 12, 17
- Murein Biosynthesis: 11, 6
- ATP-driven transport: 11, 7
- Glycine and Serine Metabolism: 11, 16
- Membrane Metabolism: 10, 0
- Xenobiotic tolerance: 10, 3
- Valine, leucine and isoleucine degradation: 10, 15
- Cofactor and Prosthetic Group Metabolism: 9, 10
- Butanoate metabolism: 9, 7
- Amino acids and related molecules: 9, 7
- Folate Metabolism: 9, 13
- Fatty acid synthesis: 9, 3
- Cysteine Metabolism: 8, 12
- Secondary transporters: 8, 5
- Redox Metabolism: 8, 11
- Carbohydrates and related molecules: 8, 6
- Fatty acid activation: 8, 1
- Cell wall: 8, 2
- 4 hydroxyphenylacetate catabolism: 7, 5
- Fatty Acid Degradation: 6, 4
- Propanoate metabolism: 6, 6
- Nucleotide Metabolism: 6, 4
- Lysine metabolism: 6, 4
- Starch and sucrose metabolism: 6, 4
- Iron uptake and metabolism: 6, 4
- Anaplerotic Reactions: 6, 6
- Metabolite Repair: 6, 1
- Exchange and demand reactions: 5, 0
- Vitamins and Cofactor Biosynthesis: 5, 2
- Purine metabolism: 5, 2
- Central Metabolism: 5, 6
- Glutamate metabolism: 5, 8
- Lipid Metabolism: 4, 3
- Glyoxylate Metabolism: 4, 3
- Fructose and mannose metabolism: 4, 4
- Alanine and Aspartate Metabolism: 4, 7
- Tryptophan metabolism: 4, 9
- Alternate Carbon and Nitrogen source, Amines and Polyamines Metabolism: 4, 2
- Glyoxylate and dicarboxylate metabolism: 4, 7
- Xylan Metabolism: 4, 2
- Aromatic Compounds Degradation, B Ketoadipate pathway: 3, 5
- Alternate Carbon, Ascorbate and Aldarate Metabolism: 3, 2
- Other Amino Acid Metabolism: 3, 1
- Riboflavin metabolism: 3, 4
- TCA cycle: 3, 6
- Glycerolipid metabolism: 3, 9
- Sulfur metabolism: 3, 2
- Glycine, serine and threonine metabolism: 3, 6
- Heavy Metal Tolerance: 3, 2
- Transport, solvent extrusion: 3, 2
- Channel-type facilitator: 3, 6
- Nucleotides and nucleic acids: 2, 1
- aminophosphonate metabolism: 2, 1
- Methylglyoxal Metabolism: 2, 8
- Pyrimidine metabolism: 2, 2
- ROS Detoxification: 2, 2
- Sulfite metabolism: 2, 2
- Folate biosynthesis: 2, 2
- Pyrimidine catabolism: 2, 0
- Phosphate and sulfur: 2, 0
- Membrane bioenergetics: 2, 0
- Teichoic acid biosynthesis: 2, 2
- Galactose metabolism: 2, 2
- Terpenoid backbone biosynthesis: 2, 1
- Glucan Metabolism: 2, 2
- Tyrosine metabolism: 2, 2
- Polyprenyl Metabolism: 2, 2
- Amino acid metabolism: Valine, Leucine and Isoleucine biosynthesis: 2, 1
- NAD Metabolism: 2, 2
- Biomass and maintenance functions: 2, 2
- Gluconeogenesis: 2, 5
- Vitamin B6 metabolism: 2, 2
- Phenylalanine metabolism: 2, 8
- Cell Wall/Membrane/Envelope Metabolism: 2, 1
- Benzoate degradation: 1, 1
- Urea cycle and metabolism of amino groups: 1, 2
- Aminosugars metabolism: 1, 1
- Vitamins & Cofactor Biosynthesis: 1, 1
- Alternate Carbon, Butanediol Metabolism: 1, 1
- IMP Biosynthesis: 1, 2
- Pentose and glucuronate interconversions: 1, 1
- Urea cycle/amino group metabolism: 1, 1
- ARG transport: 1, 1
- Cell Envelope Biosynthesis, Cellulose Metabolism: 1, 1
- Nucleotides: 1, 0
- Transport of unknown mechanism: 1, 0
- Energy Metabolism: 1, 1
- Alternate Carbon and Nitrogen source, Ectoine Metabolism: 1, 1
- Phenylacetyl-CoA pathway: 1, 3
- Alternate Carbon and Nitrogen source, D Amino acids Metabolism: 1, 0
- Methane metabolism: 1, 1
- Cholesterol metabolism: 1, 2
- One carbon pool by folate: 1, 2
- Photorespiration/Glyoxylate Degredation: 1, 1
- Glutathione metabolism: 1, 1
- Fatty acid elongation: 1, 4
- Laminarine Metabolism: 1, 2
- Energy Production and Conversion: 1, 1
- Inositol Metabolism: 1, 1
- Alanine, aspartate and glutamate metabolism: 1, 0
- Nicotinate and nicotinamide metabolism: 1, 1
- beta-Alanine metabolism: 1, 1
- Other: 1, 0
- Aromatic Acid Breakdown: 1, 1
- Ubiquinone and other terpenoid-quinone biosynthesis: 1, 0
- Glyoxylate Biosynthesis: 1, 0
- Pantothenate and CoA biosynthesis: 1, 0
- CoA Biosynthesis: 1, 1
- Translation: 1, 2
- Oxidoreduction of electron transfer metabolites: 1, 1
- Thiamine metabolism: 1, 0
- Aminosugar metabolism: 1, 1
- Peptidoglycan Metabolism: 1, 1

Biomass reaction Biomass reaction: 0.000223 10-Formyltetrahydrofolate + 0.513689 L-Alanine + 0.000223 S-Adenosyl-L-methionine + 0.295792 L-Arginine + 0.241055 L-Asparagine + 0.241055 L-Aspartate + 54.1248 ATP + 0.005205 Calcium + 0.005205 Chloride + 0.000576 Coenzyme A + 0.0001 Co2+ + 0.133508 CTP + 0.000709 Copper + 0.09158 L-Cysteine + 0.026166 DATP + 0.027017 DCTP + 0.027017 DGTP + 0.026166 DTTP + 0.000223 Flavin adenine dinucleotide oxidized + 0.006715 Fe2+ + 0.007808 Iron (Fe3+) + 0.26316 L-Glutamine + 0.26316 L-Glutamate + 0.612638 Glycine + 0.001 Glycerol teichoic acid n45 unlinked unsubstituted + 0.001 Glycerol teichoic acid n45 unlinked D ala substituted + 0.001 Glycerol teichoic acid n45 unlinked glucose substituted + 0.215096 GTP + 48.6015 H2O + 0.094738 L-Histidine + 0.290529 L-Isoleucine + 0.195193 Potassium + 0.450531 L-Leucine + 5e-05 Lipoteichoic acid n24 linked glucose substituted + 5e-05 Lipoteichoic acid n24 linked N acetyl D glucosamine + 5e-05 Lipoteichoic acid n24 linked D alanine substituted + 5e-05 Lipoteichoic acid n24 linked unsubstituted + 0.343161 L-Lysine + 0.153686 L-Methionine + 0.008675 Magnesium + 0.000223 5,10-Methylenetetrahydrofolate + 0.000691 Manganese + 0.0001 Menaquinol 8 + 0.001831 Nicotinamide adenine dinucleotide + 0.000447 Nicotinamide adenine dinucleotide phosphate + 0.01 Peptidoglycan subunit of Bacillus subtilis + 0.185265 L-Phenylalanine + 0.221055 L-Proline + 0.000223 Pyridoxal 5'-phosphate + 0.000223 Riboflavin C17H20N4O6 + 0.215792 L-Serine + 0.004338 Sulfate + 0.000223 5,6,7,8-Tetrahydrofolate + 0.000223 Thiamine diphosphate + 0.253687 L-Threonine + 0.056843 L-Tryptophan + 0.137896 L-Tyrosine + 0.144104 UTP + 0.423162 L-Valine + 0.000341 Zinc => 53.95 ADP + 53.95 H+ + 53.9457 Phosphate + 0.773903 Diphosphate